# Cardiolipin Biosynthesis CL(i-14:0/i-15:0/i-18:0/a-15:0)[rac] (PW539004)

Organism: Mus musculus
Category: Metabolic
Propagated by homology from PW450426

## Summary
Cardiolipin (CL) is an important component of the inner mitochondrial membrane where it constitutes about 20% of the total lipid composition. It is essential for the optimal function of numerous enzymes that are involved in mitochondrial energy metabolism (Wikipedia). Cardiolipin biosynthesis occurs mainly in the mitochondria, but there also exists an alternative synthesis route for CDP-diacylglycerol that takes place in the endoplasmic reticulum. This second route may supplement this pathway. All membrane-localized enzymes are coloured dark green in the image. First, dihydroxyacetone phosphate (or glycerone phosphate) from glycolysis is used by the cytosolic enzyme glycerol-3-phosphate dehydrogenase [NAD(+)] to synthesize sn-glycerol 3-phosphate. Second, the mitochondrial outer membrane enzyme glycerol-3-phosphate acyltransferase esterifies an acyl-group to the sn-1 position of sn-glycerol 3-phosphate to form 1-acyl-sn-glycerol 3-phosphate (lysophosphatidic acid or LPA). Third, the enzyme 1-acyl-sn-glycerol-3-phosphate acyltransferase converts LPA into phosphatidic acid (PA or 1,2-diacyl-sn-glycerol 3-phosphate) by esterifying an acyl-group to the sn-2 position of the glycerol backbone. PA is then transferred to the inner mitochondrial membrane to continue cardiolipin synthesis. Fourth, magnesium-dependent phosphatidate cytidylyltransferase catalyzes the conversion of PA into CDP-diacylglycerol. Fifth, CDP-diacylglycerol--glycerol-3-phosphate 3-phosphatidyltransferase synthesizes phosphatidylglycerophosphate (PGP). Sixth, phosphatidylglycerophosphatase and protein-tyrosine phosphatase dephosphorylates PGP to form phosphatidylglycerol (PG). Last, cardiolipin synthase catalyzes the synthesis of cardiolipin by transferring a phosphatidyl group from a second CDP-diacylglycerol to PG. It requires a divalent metal cation cofactor.

## Reactions among these elements
1. Dihydroxyacetone phosphate + NADH => Glycerol 3-phosphate + NAD; catalyst: Glycerol-3-phosphate dehydrogenase [NAD(+)], cytoplasmic (Gpd1)
2. Isotetradecanoyl-CoA + Glycerol 3-phosphate => Coenzyme A + LysoPA(i-14:0/0:0); catalyst: Glycerol-3-phosphate acyltransferase
3. LysoPA(i-14:0/0:0) + Isopentadecanoyl-CoA => PA(i-14:0/i-15:0) + Coenzyme A; catalyst: 1-Acyl-sn-glycerol-3-phosphate acyltransferase epsilon
4. Cytidine triphosphate + PA(i-14:0/i-15:0) => Pyrophosphate + CDP-DG(i-14:0/i-15:0); catalyst: Phosphatidate cytidylyltransferase 2
5. CDP-DG(i-14:0/i-15:0) + Glycerol 3-phosphate => PGP(i-14:0/i-15:0) + Cytidine monophosphate; catalyst: CDP-diacylglycerol--glycerol-3-phosphate 3-phosphatidyltransferase, mitochondrial

## Proteins
Glycerol-3-phosphate dehydrogenase [NAD(+)], cytoplasmic (Gpd1, P13707); Glycerol-3-phosphate dehydrogenase [NAD(+)], cytoplasmic (Gpd1, Q5DTS5); 1-Acyl-sn-glycerol-3-phosphate acyltransferase epsilon (Agpat5, Q9D1E8); 1-acyl-sn-glycerol-3-phosphate acyltransferase epsilon (Agpat5, Q8CGN6); Phosphatidate cytidylyltransferase 2 (Cds2, Q99L43); Phosphatidate cytidylyltransferase 2 (Cds2, Q6NSU1); CDP-diacylglycerol--glycerol-3-phosphate 3-phosphatidyltransferase, mitochondrial (Pgs1, Q8BHF7); CDP-diacylglycerol--glycerol-3-phosphate 3-phosphatidyltransferase, mitochondrial (Pgs1, Q8R4R7); Phosphatidylglycerophosphatase and protein-tyrosine phosphatase 1 (Ptpmt1, Q66GT5); Phosphatidylglycerophosphatase and protein-tyrosine phosphatase 1 (Ptpmt1, Q9D622); Glycerol-3-phosphate acyltransferase; Cardiolipin synthase

## Genes in the diagram
Gpam, Crls1

## Metabolites
CDP-DG(i-14:0/i-15:0); CDP-DG(i-18:0/a-15:0); Coenzyme A; Cytidine monophosphate; Cytidine triphosphate; Dihydroxyacetone phosphate; Glycerol 3-phosphate; Hydrogen Ion; Isopentadecanoyl-CoA; Isotetradecanoyl-CoA; LysoPA(i-14:0/0:0); NAD; NADH; PA(i-14:0/i-15:0); PG(16:0/16:0); PGP(i-14:0/i-15:0); Phosphate; Pyrophosphate; Water